A KEGG organism pathway
Organism: Marinobacterium aestuarii (Prokaryotes > Bacteria > other Gammaproteobacteria > Marinobacterium)
Projected from a reference pathway through KEGG orthologs, so not all of it need apply to this organism.

Reaction sequence 1
(1) Benzoate => (1R,6S)-1,6-Dihydroxycyclohexa-2,4-diene-1-carboxylate. Benzoate + NADH + H+ + Oxygen <=> (1R,6S)-1,6-Dihydroxycyclohexa-2,4-diene-1-carboxylate + NAD+ (R05621, EC 1.14.12.10). Catalysed by benzoate/toluate 1,2-dioxygenase subunit alpha: A8C75_10495; benzoate/toluate 1,2-dioxygenase subunit beta: A8C75_10500; benzoate/toluate 1,2-dioxygenase reductase component: A8C75_10505.
(2) (1R,6S)-1,6-Dihydroxycyclohexa-2,4-diene-1-carboxylate => Catechol. (1R,6S)-1,6-Dihydroxycyclohexa-2,4-diene-1-carboxylate + NAD+ <=> Catechol + NADH + CO2 + H+ (R00813, EC 1.3.1.25). Catalysed by dihydroxycyclohexadiene carboxylate dehydrogenase: benD (A8C75_10510).
(3) New starting compound: Toluate => cis-1,2-Dihydroxy-4-methylcyclohexa-3,5-diene-1-carboxylate. Toluate + Oxygen + NADH + H+ <=> cis-1,2-Dihydroxy-4-methylcyclohexa-3,5-diene-1-carboxylate + NAD+ (R05290, EC 1.14.12.-). Catalysed by benzoate/toluate 1,2-dioxygenase subunit alpha: A8C75_10495; benzoate/toluate 1,2-dioxygenase subunit beta: A8C75_10500; benzoate/toluate 1,2-dioxygenase reductase component: A8C75_10505.
(4) cis-1,2-Dihydroxy-4-methylcyclohexa-3,5-diene-1-carboxylate => 4-Methylcatechol. cis-1,2-Dihydroxy-4-methylcyclohexa-3,5-diene-1-carboxylate + NAD+ <=> 4-Methylcatechol + CO2 + NADH + H+ (R05292, EC 1.3.1.67). Catalysed by dihydroxycyclohexadiene carboxylate dehydrogenase: benD.
(5) New starting compound: o-Toluate => 1,2-Dihydroxy-6-methylcyclohexa-3,5-dienecarboxylate. o-Toluate + Oxygen + NADH + H+ <=> 1,2-Dihydroxy-6-methylcyclohexa-3,5-dienecarboxylate + NAD+ (R05428, EC 1.14.12.-). Catalysed by benzoate/toluate 1,2-dioxygenase subunit alpha: A8C75_10495; benzoate/toluate 1,2-dioxygenase subunit beta: A8C75_10500; benzoate/toluate 1,2-dioxygenase reductase component: A8C75_10505.
(6) 1,2-Dihydroxy-6-methylcyclohexa-3,5-dienecarboxylate => 2,3-Dihydroxytoluene. 1,2-Dihydroxy-6-methylcyclohexa-3,5-dienecarboxylate + NAD+ <=> 2,3-Dihydroxytoluene + NADH + CO2 + H+ (R05314, EC 1.3.1.68). Catalysed by dihydroxycyclohexadiene carboxylate dehydrogenase: benD.
(7) New starting compound: m-Methylbenzoate => 1,6-Dihydroxy-5-methylcyclohexa-2,4-dienecarboxylate. m-Methylbenzoate + NADH + Oxygen + H+ <=> 1,6-Dihydroxy-5-methylcyclohexa-2,4-dienecarboxylate + NAD+ (R05665, EC 1.14.12.-). Catalysed by benzoate/toluate 1,2-dioxygenase subunit alpha: A8C75_10495; benzoate/toluate 1,2-dioxygenase subunit beta: A8C75_10500; benzoate/toluate 1,2-dioxygenase reductase component: A8C75_10505.
(8) 1,6-Dihydroxy-5-methylcyclohexa-2,4-dienecarboxylate => 2,3-Dihydroxytoluene. 1,6-Dihydroxy-5-methylcyclohexa-2,4-dienecarboxylate + NAD+ <=> 2,3-Dihydroxytoluene + CO2 + NADH + H+ (R05309, EC 1.3.1.-). Catalysed by dihydroxycyclohexadiene carboxylate dehydrogenase: benD.

Reaction sequence 2
(1) Catechol => cis,cis-Muconate. Catechol + Oxygen <=> cis,cis-Muconate (R00817, EC 1.13.11.1). Catalysed by catechol 1,2-dioxygenase: A8C75_13495.
(2) cis,cis-Muconate <=> (S)-5-Oxo-2,5-dihydrofuran-2-acetate (R06989, EC 5.5.1.1). Catalysed by muconate cycloisomerase: A8C75_13505.
(3) (S)-5-Oxo-2,5-dihydrofuran-2-acetate <=> 2-Oxo-2,3-dihydrofuran-5-acetate (R06990, EC 5.3.3.4). Catalysed by muconolactone D-isomerase: A8C75_13500.
(4) 2-Oxo-2,3-dihydrofuran-5-acetate => 3-Oxoadipate. 2-Oxo-2,3-dihydrofuran-5-acetate + H2O <=> 3-Oxoadipate (R02991, EC 3.1.1.24). Catalysed by 3-oxoadipate enol-lactonase / 4-carboxymuconolactone decarboxylase: A8C75_03785.

Reaction sequence 3
(1) Benzene => Phenol. Benzene + Oxygen + NADH + H+ <=> Phenol + NAD+ + H2O (R10042, EC 1.14.13.244). Catalysed by phenol/toluene 2-monooxygenase (NADH) P3/A3: A8C75_10405; phenol/toluene 2-monooxygenase (NADH) P1/A1: A8C75_10395; phenol/toluene 2-monooxygenase (NADH) P2/A2: A8C75_10400; phenol/toluene 2-monooxygenase (NADH) P4/A4: A8C75_10410; phenol/toluene 2-monooxygenase (NADH) P5/A5: A8C75_10415; phenol/toluene 2-monooxygenase (NADH) P0/A0: A8C75_10390.
(2) Phenol => Catechol. Phenol + Oxygen + NADH + H+ <=> Catechol + NAD+ + H2O (R10043, EC 1.14.13.244). Catalysed by phenol/toluene 2-monooxygenase (NADH) P3/A3: A8C75_10405; phenol/toluene 2-monooxygenase (NADH) P1/A1: A8C75_10395; phenol/toluene 2-monooxygenase (NADH) P2/A2: A8C75_10400; phenol/toluene 2-monooxygenase (NADH) P4/A4: A8C75_10410; phenol/toluene 2-monooxygenase (NADH) P5/A5: A8C75_10415; phenol/toluene 2-monooxygenase (NADH) P0/A0: A8C75_10390.

Further reactions
  2-Hydroxymuconate <=> gamma-Oxalocrotonate (R03966, EC 5.3.2.6). Catalysed by 4-oxalocrotonate tautomerase: A8C75_22010.
  2-Hydroxy-2,4-pentadienoate => 4-Hydroxy-2-oxopentanoate. 2-Hydroxy-2,4-pentadienoate + H2O <=> 4-Hydroxy-2-oxopentanoate (R02601, EC 4.2.1.80). Catalysed by 2-keto-4-pentenoate hydratase: A8C75_06475, A8C75_17715.
  2-Hydroxy-5-methyl-cis,cis-muconate <=> 2-Oxo-5-methyl-cis-muconate (R05389, EC 5.3.2.6). Catalysed by 4-oxalocrotonate tautomerase: A8C75_22010.
  trans-Cinnamate => cis-3-(3-Carboxyethenyl)-3,5-cyclohexadiene-1,2-diol. trans-Cinnamate + Oxygen + NADH + H+ <=> cis-3-(3-Carboxyethenyl)-3,5-cyclohexadiene-1,2-diol + NAD+ (R06783, EC 1.14.12.19). Catalysed by 3-phenylpropionate/trans-cinnamate dioxygenase ferredoxin reductase component: A8C75_03260, A8C75_19370; 3-phenylpropionate/trans-cinnamate dioxygenase ferredoxin component: A8C75_03255.
  trans-3-Hydroxycinnamate => trans-2,3-Dihydroxycinnamate. trans-3-Hydroxycinnamate + Oxygen + NADH + H+ <=> trans-2,3-Dihydroxycinnamate + H2O + NAD+ (R06787, EC 1.14.13.127). Catalysed by 3-(3-hydroxy-phenyl)propionate hydroxylase: A8C75_10110.
  4-Methylcatechol => 3-Methyl-cis,cis-hexadienedioate. 4-Methylcatechol + Oxygen <=> 3-Methyl-cis,cis-hexadienedioate (R05299, EC 1.13.11.1). Catalysed by catechol 1,2-dioxygenase: A8C75_13495.
  3-Methyl-cis,cis-hexadienedioate <=> 3-Methylmuconolactone (R09229, EC 5.5.1.1). Catalysed by muconate cycloisomerase: A8C75_13505.
  Toluate => cis-1,2-Dihydroxy-4-methylcyclohexa-3,5-diene-1-carboxylate. Toluate + Oxygen + NADPH + H+ <=> cis-1,2-Dihydroxy-4-methylcyclohexa-3,5-diene-1-carboxylate + NADP+ (R05291, EC 1.14.12.-). Catalysed by benzoate/toluate 1,2-dioxygenase subunit alpha: A8C75_10495; benzoate/toluate 1,2-dioxygenase subunit beta: A8C75_10500; benzoate/toluate 1,2-dioxygenase reductase component: A8C75_10505.
  cis-1,2-Dihydroxy-4-methylcyclohexa-3,5-diene-1-carboxylate => 4-Methylcatechol. cis-1,2-Dihydroxy-4-methylcyclohexa-3,5-diene-1-carboxylate + NADP+ <=> 4-Methylcatechol + CO2 + NADPH + H+ (R05293, EC 1.3.1.67). Catalysed by dihydroxycyclohexadiene carboxylate dehydrogenase: benD.
  3,4-Dihydroxybenzoate => 3-Carboxy-cis,cis-muconate. 3,4-Dihydroxybenzoate + Oxygen <=> 3-Carboxy-cis,cis-muconate (R01631, EC 1.13.11.3). Catalysed by protocatechuate 3,4-dioxygenase, alpha subunit: A8C75_03775; protocatechuate 3,4-dioxygenase, beta subunit: A8C75_03780.
  3-Carboxy-cis,cis-muconate => 2-Carboxy-2,5-dihydro-5-oxofuran-2-acetate. 2-Carboxy-2,5-dihydro-5-oxofuran-2-acetate <=> 3-Carboxy-cis,cis-muconate (R03307, EC 5.5.1.2). Catalysed by 3-carboxy-cis,cis-muconate cycloisomerase: A8C75_03750.
  2-Carboxy-2,5-dihydro-5-oxofuran-2-acetate => 2-Oxo-2,3-dihydrofuran-5-acetate. 2-Carboxy-2,5-dihydro-5-oxofuran-2-acetate <=> 2-Oxo-2,3-dihydrofuran-5-acetate + CO2 (R03470, EC 4.1.1.44). Catalysed by 4-carboxymuconolactone decarboxylase: A8C75_02715, A8C75_06110, A8C75_08870; 3-oxoadipate enol-lactonase / 4-carboxymuconolactone decarboxylase: A8C75_03785.
  4-Hydroxybenzoate => 3,4-Dihydroxybenzoate. 4-Hydroxybenzoate + Oxygen + NADPH + H+ <=> 3,4-Dihydroxybenzoate + NADP+ + H2O (R01298, EC 1.14.13.2). Catalysed by p-hydroxybenzoate 3-monooxygenase: A8C75_03925.
  Benzoate => (1R,6S)-1,6-Dihydroxycyclohexa-2,4-diene-1-carboxylate. Benzoate + NADPH + H+ + Oxygen <=> (1R,6S)-1,6-Dihydroxycyclohexa-2,4-diene-1-carboxylate + NADP+ (R05622, EC 1.14.12.10). Catalysed by benzoate/toluate 1,2-dioxygenase subunit alpha: A8C75_10495; benzoate/toluate 1,2-dioxygenase subunit beta: A8C75_10500; benzoate/toluate 1,2-dioxygenase reductase component: A8C75_10505.
  Toluene => o-Cresol. Toluene + Oxygen + NADH + H+ <=> o-Cresol + NAD+ + H2O (R03560, EC 1.14.13.243). Catalysed by phenol/toluene 2-monooxygenase (NADH) P3/A3: A8C75_10405; phenol/toluene 2-monooxygenase (NADH) P1/A1: A8C75_10395; phenol/toluene 2-monooxygenase (NADH) P2/A2: A8C75_10400; phenol/toluene 2-monooxygenase (NADH) P4/A4: A8C75_10410; phenol/toluene 2-monooxygenase (NADH) P5/A5: A8C75_10415; phenol/toluene 2-monooxygenase (NADH) P0/A0: A8C75_10390.
  o-Cresol => 2,3-Dihydroxytoluene. o-Cresol + Oxygen + NADH + H+ <=> 2,3-Dihydroxytoluene + NAD+ + H2O (R03608, EC 1.14.13.243). Catalysed by phenol/toluene 2-monooxygenase (NADH) P3/A3: A8C75_10405; phenol/toluene 2-monooxygenase (NADH) P1/A1: A8C75_10395; phenol/toluene 2-monooxygenase (NADH) P2/A2: A8C75_10400; phenol/toluene 2-monooxygenase (NADH) P4/A4: A8C75_10410; phenol/toluene 2-monooxygenase (NADH) P5/A5: A8C75_10415; phenol/toluene 2-monooxygenase (NADH) P0/A0: A8C75_10390.
  Phenol => 4-Hydroxybenzoate. 4-Hydroxybenzoate <=> Phenol + CO2 (R01238, EC 4.1.1.61). Catalysed by flavin prenyltransferase: A8C75_05565.
  epsilon-Caprolactone => 6-Hydroxyhexanoic acid. epsilon-Caprolactone + H2O <=> 6-Hydroxyhexanoic acid (R03751, EC 3.1.1.17). Catalysed by gluconolactonase: A8C75_12565.
  3-(3-Hydroxyphenyl)propanoic acid => 3-(2,3-Dihydroxyphenyl)propanoate. 3-(3-Hydroxyphenyl)propanoic acid + Oxygen + NADH + H+ <=> 3-(2,3-Dihydroxyphenyl)propanoate + H2O + NAD+ (R06786, EC 1.14.13.127). Catalysed by 3-(3-hydroxy-phenyl)propionate hydroxylase: A8C75_10110.
  Phenylpropanoate => cis-3-(Carboxy-ethyl)-3,5-cyclo-hexadiene-1,2-diol. Phenylpropanoate + Oxygen + NADH + H+ <=> cis-3-(Carboxy-ethyl)-3,5-cyclo-hexadiene-1,2-diol + NAD+ (R06782, EC 1.14.12.19). Catalysed by 3-phenylpropionate/trans-cinnamate dioxygenase ferredoxin reductase component: A8C75_03260, A8C75_19370; 3-phenylpropionate/trans-cinnamate dioxygenase ferredoxin component: A8C75_03255.
  1-Hydroxymethylnaphthalene => 1-Naphthaldehyde. 1-Hydroxymethylnaphthalene + NAD+ <=> 1-Naphthaldehyde + NADH + H+ (R06917, EC 1.1.1.1). Catalysed by S-(hydroxymethyl)glutathione dehydrogenase / alcohol dehydrogenase: A8C75_10535, A8C75_13965.
  (2-Naphthyl)methanol => 2-Naphthaldehyde. (2-Naphthyl)methanol + NAD+ <=> 2-Naphthaldehyde + NADH + H+ (R06927, EC 1.1.1.1). Catalysed by S-(hydroxymethyl)glutathione dehydrogenase / alcohol dehydrogenase: A8C75_10535, A8C75_13965.
  2-Fluorobenzoate => 6-Fluorocyclohexadiene-cis,cis-1,2-diol-1-carboxylate. 2-Fluorobenzoate + NADH + H+ + Oxygen <=> 6-Fluorocyclohexadiene-cis,cis-1,2-diol-1-carboxylate + NAD+ (R08101, EC 1.14.12.10). Catalysed by benzoate/toluate 1,2-dioxygenase subunit alpha: A8C75_10495; benzoate/toluate 1,2-dioxygenase subunit beta: A8C75_10500; benzoate/toluate 1,2-dioxygenase reductase component: A8C75_10505.
  3-Fluorobenzoate => 5-Fluorocyclohexadiene-cis,cis-1,2-diol-1-carboxylate. 3-Fluorobenzoate + NADH + H+ + Oxygen <=> 5-Fluorocyclohexadiene-cis,cis-1,2-diol-1-carboxylate + NAD+ (R08109, EC 1.14.12.10). Catalysed by benzoate/toluate 1,2-dioxygenase subunit alpha: A8C75_10495; benzoate/toluate 1,2-dioxygenase subunit beta: A8C75_10500; benzoate/toluate 1,2-dioxygenase reductase component: A8C75_10505.
  5-Fluorocyclohexadiene-cis,cis-1,2-diol-1-carboxylate => 4-Fluorocatechol. 5-Fluorocyclohexadiene-cis,cis-1,2-diol-1-carboxylate + NAD+ <=> 4-Fluorocatechol + NADH + CO2 + H+ (R08112, EC 1.3.1.25). Catalysed by dihydroxycyclohexadiene carboxylate dehydrogenase: benD.
  4-Fluorobenzoate => 4-Fluorocyclohexadiene-cis,cis-1,2-diol-1-carboxylate. 4-Fluorobenzoate + NADH + H+ + Oxygen <=> 4-Fluorocyclohexadiene-cis,cis-1,2-diol-1-carboxylate + NAD+ (R08110, EC 1.14.12.10). Catalysed by benzoate/toluate 1,2-dioxygenase subunit alpha: A8C75_10495; benzoate/toluate 1,2-dioxygenase subunit beta: A8C75_10500; benzoate/toluate 1,2-dioxygenase reductase component: A8C75_10505.
  4-Fluorocyclohexadiene-cis,cis-1,2-diol-1-carboxylate => 4-Fluorocatechol. 4-Fluorocyclohexadiene-cis,cis-1,2-diol-1-carboxylate + NAD+ <=> 4-Fluorocatechol + NADH + CO2 + H+ (R08113, EC 1.3.1.25). Catalysed by dihydroxycyclohexadiene carboxylate dehydrogenase: benD.

The pathway described above: Degradation of aromatic compounds - Marinobacterium aestuarii
KEGG pathway mars01220
Class: Pathway map

Microorganisms are known to be capable of degrading diverse chemical substances including man-made chemicals in the environment that are mostly aromatic compounds. This diagram illustrates combination patterns of reaction modules for biodegradation of aromatic compounds, consisting of three main types of ring dihydroxylation modules, followed by meta- or ortho-cleavage modules, together with an optional preprocessing module for converting methyl group to carboxyl group on the aromatic ring.

Modules complete in this genome
  Benzene degradation, benzene => catechol (M00548)
  Benzoate degradation, benzoate => catechol / methylbenzoate => methylcatechol (M00551)
  Catechol ortho-cleavage, catechol => 3-oxoadipate (M00568)
